Biosynthesis of secondary metabolites - Streptomyces sp. FR-008
KEGG pathway stfr01110
Organism: Streptomyces sp. FR-008 (Prokaryotes > Bacteria > Actinomycetota > Streptomyces)
Derived from the reference map by orthology, which does not show that the pathway is active here.
Only part of this genome's gene assignments is listed here.
Class: Pathway map

[Ornithine-ammonia cycle (module M00978, complete in this genome)]
1. Ammonia <=> L-Glutamine. Reaction R00253.
2. L-Glutamine <=> Carbamoyl phosphate. 2 ATP + L-Glutamine + HCO3- + H2O <=> 2 ADP + Orthophosphate + L-Glutamate + Carbamoyl phosphate (R00575, EC 6.3.5.5). Catalysed by carbamoyl-phosphate synthase large subunit: carB (SFR_6243); carbamoyl-phosphate synthase small subunit: carA (SFR_6242).
3. Carbamoyl phosphate <=> L-Citrulline. Carbamoyl phosphate + L-Ornithine <=> Orthophosphate + L-Citrulline (R01398, EC 2.1.3.3). Catalysed by ornithine carbamoyltransferase: arcB (SFR_1134).
4. L-Citrulline <=> N-(L-Arginino)succinate. ATP + L-Citrulline + L-Aspartate <=> AMP + Diphosphate + N-(L-Arginino)succinate (R01954, EC 6.3.4.5). Catalysed by argininosuccinate synthase: SFR_2001.
5. N-(L-Arginino)succinate <=> L-Arginine. N-(L-Arginino)succinate <=> Fumarate + L-Arginine (R01086, EC 4.3.2.1). Catalysed by argininosuccinate lyase: SFR_6148.
6. L-Arginine <=> CO2 + Ammonia. Reaction R13308.

[Siroheme biosynthesis, glutamyl-tRNA => siroheme (module M00846, partly present)]
1. L-Glutamyl-tRNA(Glu) <=> (S)-4-Amino-5-oxopentanoate. L-Glutamyl-tRNA(Glu) + NADPH + H+ <=> (S)-4-Amino-5-oxopentanoate + tRNA(Glu) + NADP+ (R04109, EC 1.2.1.70). Catalysed by glutamyl-tRNA reductase: SFR_4182.
2. (S)-4-Amino-5-oxopentanoate <=> 5-Aminolevulinate. Reaction R02272.
3. 5-Aminolevulinate <=> Porphobilinogen. 2 5-Aminolevulinate <=> Porphobilinogen + 2 H2O (R00036, EC 4.2.1.24). Catalysed by porphobilinogen synthase: SFR_4185.
4. Porphobilinogen <=> Hydroxymethylbilane. 4 Porphobilinogen + H2O <=> Hydroxymethylbilane + 4 Ammonia (R00084, EC 2.5.1.61). Catalysed by hydroxymethylbilane synthase: SFR_4183.
5. Hydroxymethylbilane <=> Uroporphyrinogen III. Hydroxymethylbilane <=> Uroporphyrinogen III + H2O (R03165, EC 4.2.1.75). Catalysed by uroporphyrinogen III methyltransferase / synthase: SFR_4184.
6. Uroporphyrinogen III <=> Precorrin 2. 2 S-Adenosyl-L-methionine + Uroporphyrinogen III <=> 2 S-Adenosyl-L-homocysteine + Precorrin 2 (R03194, EC 2.1.1.107). Catalysed by uroporphyrin-III C-methyltransferase / precorrin-2 dehydrogenase / sirohydrochlorin ferrochelatase: SFR_6171; uroporphyrinogen III methyltransferase / synthase: SFR_4184.
7. Precorrin 2 <=> Sirohydrochlorin. Precorrin 2 + NAD+ <=> Sirohydrochlorin + NADH + H+ (R03947, EC 1.3.1.76). Catalysed by uroporphyrin-III C-methyltransferase / precorrin-2 dehydrogenase / sirohydrochlorin ferrochelatase: SFR_6171.
8. Sirohydrochlorin <=> Siroheme. Siroheme + 2 H+ <=> Fe2+ + Sirohydrochlorin (R02864, EC 4.99.1.4). Catalysed by uroporphyrin-III C-methyltransferase / precorrin-2 dehydrogenase / sirohydrochlorin ferrochelatase: SFR_6171.

[Heme biosynthesis, plants and bacteria, glutamate => heme (module M00121, partly present)]
1. L-Glutamate <=> L-Glutamyl-tRNA(Glu). tRNA(Glu) + L-Glutamate + ATP <=> L-Glutamyl-tRNA(Glu) + Diphosphate + AMP (R05578, EC 6.1.1.17). Catalysed by glutamyl-tRNA synthetase: gltX (SFR_1698).
2. L-Glutamyl-tRNA(Glu) <=> (S)-4-Amino-5-oxopentanoate. Reaction R04109 (SFR_4182), as in step 1 of module M00846.
3. (S)-4-Amino-5-oxopentanoate <=> 5-Aminolevulinate. Reaction R02272.
4. 5-Aminolevulinate <=> Porphobilinogen. Reaction R00036 (SFR_4185), as in step 3 of module M00846.
5. Porphobilinogen <=> Hydroxymethylbilane. Reaction R00084 (SFR_4183), as in step 4 of module M00846.
6. Hydroxymethylbilane <=> Uroporphyrinogen III. Reaction R03165 (SFR_4184), as in step 5 of module M00846.
7. Uroporphyrinogen III <=> Coproporphyrinogen III. Uroporphyrinogen III <=> Coproporphyrinogen III + 4 CO2 (R03197, EC 4.1.1.37). Catalysed by uroporphyrinogen decarboxylase: hemE (SFR_1062).
8. Coproporphyrinogen III <=> Protoporphyrinogen IX. Reaction R03220 or R06895.
9. Protoporphyrinogen IX => Protoporphyrin. Reaction R03222 or R09489 or R12605.
10. Protoporphyrin <=> Heme. Reaction R00310.

[Further reactions]
3-Oxo-OPC8-CoA <=> OPC6-CoA. OPC6-CoA + Acetyl-CoA <=> CoA + 3-Oxo-OPC8-CoA (R07891, EC 2.3.1.16). Catalysed by acetyl-CoA acyltransferase: SFR_1066.
3-Oxo-OPC6-CoA <=> OPC4-CoA. OPC4-CoA + Acetyl-CoA <=> CoA + 3-Oxo-OPC6-CoA (R07895, EC 2.3.1.16). Catalysed by acetyl-CoA acyltransferase: SFR_1066.
3-Oxo-OPC4-CoA <=> (+)-7-Isojasmonic acid CoA. (+)-7-Isojasmonic acid CoA + Acetyl-CoA <=> CoA + 3-Oxo-OPC4-CoA (R07899, EC 2.3.1.16). Catalysed by acetyl-CoA acyltransferase: SFR_1066.
Acetyl-CoA <=> Acetoacetyl-CoA. 2 Acetyl-CoA <=> CoA + Acetoacetyl-CoA (R00238, EC 2.3.1.16). Catalysed by acetyl-CoA acyltransferase: SFR_1066.
trans-Anhydromevalonate 5-phosphate <=> Isopentenyl phosphate. trans-Anhydromevalonate 5-phosphate <=> Isopentenyl phosphate + CO2 (R12895, EC 4.1.1.126). Catalysed by flavin prenyltransferase: SFR_4223.
Pyruvate <=> (S)-2-Acetolactate. (S)-2-Acetolactate + CO2 <=> 2 Pyruvate (R00226, EC 2.2.1.6). Catalysed by acetolactate synthase I/III small subunit: ilvN (SFR_1761).
2-Oxobutanoate <=> (S)-2-Aceto-2-hydroxybutanoate. Pyruvate + 2-Oxobutanoate <=> (S)-2-Aceto-2-hydroxybutanoate + CO2 (R08648, EC 2.2.1.6). Catalysed by acetolactate synthase I/III small subunit: ilvN.
1-(5-Phospho-D-ribosyl)-ATP <=> Phosphoribosyl-AMP. 1-(5-Phospho-D-ribosyl)-ATP + H2O <=> Phosphoribosyl-AMP + Diphosphate (R04035, EC 3.6.1.31). Catalysed by phosphoribosyl-ATP pyrophosphohydrolase: hisE (SFR_6289).
L-Histidinol phosphate <=> L-Histidinol. L-Histidinol phosphate + H2O <=> L-Histidinol + Orthophosphate (R03013, EC 3.1.3.15). Catalysed by histidinol-phosphatase: SFR_2084.
L-Histidinol <=> L-Histidinal. L-Histidinol + NAD+ <=> L-Histidinal + NADH + H+ (R03012, EC 1.1.1.23). Catalysed by histidinol dehydrogenase: hisD (SFR_5652).
L-Histidinal <=> L-Histidine. L-Histidinal + H2O + NAD+ <=> L-Histidine + NADH + H+ (R01163, EC 1.1.1.23). Catalysed by histidinol dehydrogenase: hisD.
Glycolate + Oxygen <=> Glyoxylate + Hydrogen peroxide (R00475, EC 1.1.3.15). Catalysed by glycolate dehydrogenase FAD-linked subunit: SFR_2330.
Glyoxylate + L-Glutamate <=> 2-Oxoglutarate + Glycine. Glycine + 2-Oxoglutarate <=> Glyoxylate + L-Glutamate (R00372, EC 2.6.1.-). Catalysed by 2-aminoadipate transaminase: SFR_4190.
Glycine <=> Ammonia. Glycine + Tetrahydrofolate + NAD+ <=> 5,10-Methylenetetrahydrofolate + Ammonia + CO2 + NADH + H+ (R01221, EC 1.4.1.27). Catalysed by glycine cleavage system T protein (aminomethyltransferase): gcvT (SFR_1805); glycine cleavage system H protein: SFR_1806.
GTP <=> 2,5-Diamino-6-(5-phospho-D-ribosylamino)pyrimidin-4(3H)-one. GTP + 4 H2O <=> Formate + 2,5-Diamino-6-(5-phospho-D-ribosylamino)pyrimidin-4(3H)-one + 2 Orthophosphate (R00425, EC 3.5.4.25). Catalysed by 3,4-dihydroxy 2-butanone 4-phosphate synthase / GTP cyclohydrolase II: SFR_6287.
D-Ribulose 5-phosphate <=> L-3,4-Dihydroxybutan-2-one 4-phosphate. D-Ribulose 5-phosphate <=> L-3,4-Dihydroxybutan-2-one 4-phosphate + Formate (R07281, EC 4.1.99.12). Catalysed by 3,4-dihydroxy 2-butanone 4-phosphate synthase / GTP cyclohydrolase II: SFR_6287.
5-Amino-6-(1-D-ribitylamino)uracil + L-3,4-Dihydroxybutan-2-one 4-phosphate <=> 6,7-Dimethyl-8-(D-ribityl)lumazine. 5-Amino-6-(1-D-ribitylamino)uracil + L-3,4-Dihydroxybutan-2-one 4-phosphate <=> 6,7-Dimethyl-8-(D-ribityl)lumazine + 2 H2O + Orthophosphate (R04457, EC 2.5.1.78). Catalysed by 6,7-dimethyl-8-ribityllumazine synthase: ribH (SFR_6288).
6,7-Dimethyl-8-(D-ribityl)lumazine <=> Riboflavin. 2 6,7-Dimethyl-8-(D-ribityl)lumazine <=> Riboflavin + 5-Amino-6-(1-D-ribitylamino)uracil (R00066, EC 2.5.1.9). Catalysed by riboflavin synthase: SFR_6284.
4-Hydroxy-3-polyprenylbenzoate <=> 2-Polyprenylphenol. 2-Polyprenylphenol + CO2 <=> 4-Hydroxy-3-polyprenylbenzoate (R04985, EC 4.1.1.98). Catalysed by flavin prenyltransferase: SFR_4223.
3,4-Dihydroxy-L-phenylalanine <=> 4,5-seco-Dopa. 3,4-Dihydroxy-L-phenylalanine + Oxygen <=> 4,5-seco-Dopa (R08836, EC 1.13.11.-). Catalysed by 4,5-DOPA dioxygenase extradiol: SFR_2710.
D-Mannose 6-phosphate <=> D-Mannose 1-phosphate (R01818, EC 5.4.2.8). Catalysed by phosphomannomutase: manB (SFR_2445); mannose-1-phosphate guanylyltransferase / phosphomannomutase: SFR_6343.
D-Mannose 1-phosphate <=> GDP-mannose. GTP + D-Mannose 1-phosphate <=> Diphosphate + GDP-mannose (R00885, EC 2.7.7.13). Catalysed by mannose-1-phosphate guanylyltransferase / phosphomannomutase: SFR_6343.
1-Deoxy-D-xylulose 5-phosphate <=> 2-C-Methyl-D-erythritol 4-phosphate. 2-C-Methyl-D-erythritol 4-phosphate + NADP+ <=> 1-Deoxy-D-xylulose 5-phosphate + NADPH + H+ (R05688, EC 1.1.1.267). Catalysed by 1-deoxy-D-xylulose-5-phosphate reductoisomerase: SFR_1533.
Anthraniloyl-CoA <=> 2-Methylquinolin-4-ol. Anthraniloyl-CoA + 2 Malonyl-CoA <=> 2-Methylquinolin-4-ol + 3 CO2 + 3 CoA (R12049, EC 2.3.1.-). Catalysed by acyl carrier protein: SFR_5275.
L-Methionine <=> S-Adenosyl-L-methionine. Orthophosphate + Diphosphate + S-Adenosyl-L-methionine <=> ATP + L-Methionine + H2O (R00177, EC 2.5.1.6). Catalysed by S-adenosylmethionine synthetase: SFR_6251.
L-Aspartate <=> 4-Phospho-L-aspartate. ATP + L-Aspartate <=> ADP + 4-Phospho-L-aspartate (R00480, EC 2.7.2.4). Catalysed by aspartate kinase: SFR_3347.
(2S,4S)-4-Hydroxy-2,3,4,5-tetrahydrodipicolinate <=> 2,3,4,5-Tetrahydrodipicolinate. 2,3,4,5-Tetrahydrodipicolinate + NAD+ + H2O <=> (2S,4S)-4-Hydroxy-2,3,4,5-tetrahydrodipicolinate + NADH + H+ (R04198, EC 1.17.1.8). Catalysed by 4-hydroxy-tetrahydrodipicolinate reductase: dapB (SFR_1488).
(2S,4S)-4-Hydroxy-2,3,4,5-tetrahydrodipicolinate <=> 2,3,4,5-Tetrahydrodipicolinate. 2,3,4,5-Tetrahydrodipicolinate + NADP+ + H2O <=> (2S,4S)-4-Hydroxy-2,3,4,5-tetrahydrodipicolinate + NADPH + H+ (R04199, EC 1.17.1.8). Catalysed by 4-hydroxy-tetrahydrodipicolinate reductase: dapB.
LL-2,6-Diaminoheptanedioate <=> meso-2,6-Diaminoheptanedioate (R02735, EC 5.1.1.7). Catalysed by diaminopimelate epimerase: SFR_1427.
Phosphoenolpyruvate + D-Erythrose 4-phosphate <=> 2-Dehydro-3-deoxy-D-arabino-heptonate 7-phosphate. Phosphoenolpyruvate + D-Erythrose 4-phosphate + H2O <=> 2-Dehydro-3-deoxy-D-arabino-heptonate 7-phosphate + Orthophosphate (R01826, EC 2.5.1.54). Catalysed by 3-deoxy-7-phosphoheptulonate synthase: SFR_5589.
2-Dehydro-3-deoxy-D-arabino-heptonate 7-phosphate <=> 3-Dehydroquinate. 2-Dehydro-3-deoxy-D-arabino-heptonate 7-phosphate <=> 3-Dehydroquinate + Orthophosphate (R03083, EC 4.2.3.4). Catalysed by 3-dehydroquinate synthase: aroB (SFR_6231).
Isocitrate <=> Glyoxylate. Isocitrate <=> Succinate + Glyoxylate (R00479, EC 4.1.3.1). Catalysed by isocitrate/methylisocitrate lyase: aceA (SFR_3776).
Chorismate <=> Anthranilate. Chorismate + Ammonia <=> Anthranilate + Pyruvate + H2O (R00985, EC 4.1.3.27). Catalysed by anthranilate synthase component I: SFR_5665.
Chorismate <=> Anthranilate. Chorismate + L-Glutamine <=> Anthranilate + Pyruvate + L-Glutamate (R00986, EC 4.1.3.27). Catalysed by anthranilate synthase component I: SFR_5665.
3-Methyl-2-oxobutanoic acid <=> 2-Dehydropantoate. 5,10-Methylenetetrahydrofolate + 3-Methyl-2-oxobutanoic acid + H2O <=> Tetrahydrofolate + 2-Dehydropantoate (R01226, EC 2.1.2.11). Catalysed by 3-methyl-2-oxobutanoate hydroxymethyltransferase: panB (SFR_5409).
L-Aspartate <=> beta-Alanine. L-Aspartate <=> beta-Alanine + CO2 (R00489, EC 4.1.1.11). Catalysed by aspartate 1-decarboxylase: SFR_4397.
L-Homoserine <=> O-Phospho-L-homoserine. ATP + L-Homoserine <=> ADP + O-Phospho-L-homoserine (R01771, EC 2.7.1.39). Catalysed by homoserine kinase: SFR_1964.
Phenylpyruvate <=> L-Phenylalanine. L-Phenylalanine + 2-Oxoglutarate <=> Phenylpyruvate + L-Glutamate (R00694, EC 2.6.1.1). Catalysed by aspartate aminotransferase: aspB (SFR_4357).
alpha-Isopropylmalate <=> 2-Isopropylmaleate. alpha-Isopropylmalate <=> 2-Isopropylmaleate + H2O (R03968, EC 4.2.1.33). Catalysed by 3-isopropylmalate/(R)-2-methylmalate dehydratase small subunit: leuD (SFR_1692).
(2R,3S)-3-Isopropylmalate <=> 2-Isopropylmaleate. (2R,3S)-3-Isopropylmalate <=> 2-Isopropylmaleate + H2O (R04001, EC 4.2.1.33). Catalysed by 3-isopropylmalate/(R)-2-methylmalate dehydratase small subunit: leuD.
(2R,3S)-3-Isopropylmalate <=> (2S)-2-Isopropyl-3-oxosuccinate. (2R,3S)-3-Isopropylmalate + NAD+ <=> (2S)-2-Isopropyl-3-oxosuccinate + NADH + H+ (R04426, EC 1.1.1.85). Catalysed by 3-isopropylmalate dehydrogenase: SFR_1744.
O-Acetyl-L-serine + Hydrogen sulfide <=> L-Cysteine. O-Acetyl-L-serine + Hydrogen sulfide <=> L-Cysteine + Acetate (R00897, EC 2.5.1.47). Catalysed by cysteine synthase: SFR_0343.
L-Glutamate + L-Cysteine => gamma-L-Glutamyl-L-cysteine. ATP + L-Glutamate + L-Cysteine <=> ADP + Orthophosphate + gamma-L-Glutamyl-L-cysteine (R00894, EC 6.3.2.2). Catalysed by glutamate---cysteine ligase: SFR_6582.
Ultra-long-chain mono-unsaturated trans-2-enoyl-[acyl-carrier protein] <=> Ultra-long-chain mono-unsaturated acyl-[acyl-carrier protein]. Ultra-long-chain mono-unsaturated acyl-[acyl-carrier protein] + NAD+ <=> Ultra-long-chain mono-unsaturated trans-2-enoyl-[acyl-carrier protein] + NADH + H+ (R13269, EC 1.3.1.118). Catalysed by meromycolic acid enoyl-[acyl-carrier protein] reductase: SFR_5858.
Ultra-long-chain di-unsaturated trans-2-enoyl-[acyl-carrier protein] <=> Ultra-long-chain di-unsaturated acyl-[acyl-carrier protein]. Ultra-long-chain di-unsaturated acyl-[acyl-carrier protein] + NAD+ <=> Ultra-long-chain di-unsaturated trans-2-enoyl-[acyl-carrier protein] + NADH + H+ (R13273, EC 1.3.1.118). Catalysed by meromycolic acid enoyl-[acyl-carrier protein] reductase: SFR_5858.
Acetyl-CoA <=> Malonyl-CoA. ATP + Acetyl-CoA + HCO3- <=> ADP + Orthophosphate + Malonyl-CoA (R00742, EC 6.4.1.2). Catalysed by acetyl-CoA/propionyl-CoA/long-chain acyl-CoA carboxylase, biotin carboxylase, biotin carboxyl carrier protein: SFR_4726.
Propanoyl-CoA + Acetyl-CoA <=> 2-Methylacetoacetyl-CoA. Propanoyl-CoA + Acetyl-CoA <=> CoA + 2-Methylacetoacetyl-CoA (R00927, EC 2.3.1.16). Catalysed by acetyl-CoA acyltransferase: SFR_1066.
cis-beta-D-Glucosyl-2-hydroxycinnamate <=> cis-2-Hydroxycinnamate. cis-beta-D-Glucosyl-2-hydroxycinnamate + H2O <=> cis-2-Hydroxycinnamate + D-Glucose (R04998, EC 3.2.1.21). Catalysed by beta-glucosidase: bgl (SFR_4582).
L-Aspartate <=> Oxaloacetate. L-Aspartate + 2-Oxoglutarate <=> Oxaloacetate + L-Glutamate (R00355, EC 2.6.1.1). Catalysed by aspartate aminotransferase: aspB.
Phosphoenolpyruvate + Glycerone <=> Pyruvate + Glycerone phosphate (R01012, EC 2.7.1.121). Catalysed by phosphoenolpyruvate---glycerone phosphotransferase subunit DhaK: dhaK (SFR_5491).
Glycerone phosphate <=> sn-Glycerol 1-phosphate. sn-Glycerol 1-phosphate + NAD+ <=> Glycerone phosphate + NADH + H+ (R05679, EC 1.1.1.261). Catalysed by glycerol-1-phosphate dehydrogenase [NAD(P)+]: SFR_0576.
Glycerone phosphate <=> sn-Glycerol 1-phosphate. sn-Glycerol 1-phosphate + NADP+ <=> Glycerone phosphate + NADPH + H+ (R05680, EC 1.1.1.261). Catalysed by glycerol-1-phosphate dehydrogenase [NAD(P)+]: SFR_0576.
Pyruvate <=> Phosphoenolpyruvate. ATP + Pyruvate <=> ADP + Phosphoenolpyruvate (R00200, EC 2.7.1.40). Catalysed by pyruvate kinase: pyk2 (SFR_1890), pyk1 (SFR_5702).
Pyruvate <=> Acetyl-CoA. Pyruvate + CoA + NAD+ <=> Acetyl-CoA + CO2 + NADH + H+ (R00209, EC 1.2.1.104). Catalysed by pyruvate dehydrogenase E1 component: aceE (SFR_5310), SFR_5512.
Pyruvate <=> Acetyl-CoA. 2 Reduced ferredoxin + Acetyl-CoA + CO2 + 2 H+ <=> 2 Oxidized ferredoxin + Pyruvate + CoA (R01196, EC 1.2.7.11). Catalysed by 2-oxoglutarate/2-oxoacid ferredoxin oxidoreductase subunit alpha: SFR_4327.
Oxaloacetate <=> Phosphoenolpyruvate. GTP + Oxaloacetate <=> GDP + Phosphoenolpyruvate + CO2 (R00431, EC 4.1.1.32). Catalysed by phosphoenolpyruvate carboxykinase (GTP): SFR_4774.
Oxaloacetate <=> Phosphoenolpyruvate. ITP + Oxaloacetate <=> IDP + Phosphoenolpyruvate + CO2 (R00726, EC 4.1.1.32). Catalysed by phosphoenolpyruvate carboxykinase (GTP): SFR_4774.
4-Coumarate <=> 4-Hydroxystyrene. 4-Coumarate <=> 4-Hydroxystyrene + CO2 (R02952, EC 4.1.1.102). Catalysed by flavin prenyltransferase: SFR_4223.
L-Tyrosine <=> 3-(4-Hydroxyphenyl)pyruvate. L-Tyrosine + 2-Oxoglutarate <=> 3-(4-Hydroxyphenyl)pyruvate + L-Glutamate (R00734, EC 2.6.1.1). Catalysed by aspartate aminotransferase: aspB.
3-[(1-Carboxyvinyl)oxy]benzoate <=> 6-Amino-6-deoxyfutalosine. S-Adenosyl-L-methionine + 3-[(1-Carboxyvinyl)oxy]benzoate + H2O <=> 6-Amino-6-deoxyfutalosine + L-Methionine + HCO3- (R10667, EC 2.5.1.120). Catalysed by aminodeoxyfutalosine synthase: SFR_4226.
Dehypoxanthine futalosine <=> Cyclic dehypoxanthine futalosine. Dehypoxanthine futalosine + S-Adenosyl-L-methionine <=> Cyclic dehypoxanthine futalosine + 5'-Deoxyadenosine + L-Methionine (R08588, EC 1.21.98.1). Catalysed by cyclic dehypoxanthinyl futalosine synthase: SFR_4281.
Cyclic dehypoxanthine futalosine <=> 1,4-Dihydroxy-6-naphthoate. Cyclic dehypoxanthine futalosine <=> 1,4-Dihydroxy-6-naphthoate + Glycerone (R08589, EC 4.1.99.29). Catalysed by 5,8-dihydroxy-2-naphthoate synthase: SFR_2893.
Menaquinone <=> Menaquinol. Menaquinone + H+ + NADH <=> Menaquinol + NAD+ (R02964, EC 1.6.5.2). Catalysed by NAD(P)H dehydrogenase (quinone): SFR_4056.
6-Amino-6-deoxyfutalosine <=> Futalosine. 6-Amino-6-deoxyfutalosine + H2O <=> Futalosine + Ammonia (R10695, EC 3.5.4.40). Catalysed by aminodeoxyfutalosine deaminase: SFR_1554.
Futalosine <=> Dehypoxanthine futalosine. Futalosine + H2O <=> Dehypoxanthine futalosine + Hypoxanthine (R08587, EC 3.2.2.26). Catalysed by futalosine hydrolase: SFR_2892.
Phylloquinol <=> Phylloquinone. Phylloquinone + NADH + H+ <=> Phylloquinol + NAD+ (R03816, EC 1.6.5.2). Catalysed by NAD(P)H dehydrogenase (quinone): SFR_4056.
L-Valine <=> 3-Methyl-2-oxobutanoic acid. L-Valine + Pyruvate <=> 3-Methyl-2-oxobutanoic acid + L-Alanine (R01215, EC 2.6.1.66). Catalysed by alanine-synthesizing transaminase: SFR_4777.
2-Oxoglutarate <=> Succinyl-CoA. 2 Reduced ferredoxin + Succinyl-CoA + CO2 + 2 H+ <=> 2 Oxidized ferredoxin + 2-Oxoglutarate + CoA (R01197, EC 1.2.7.11, 1.2.7.3). Catalysed by 2-oxoglutarate/2-oxoacid ferredoxin oxidoreductase subunit alpha: SFR_4327.
2-Oxoglutarate <=> Succinyl-CoA. 2-Oxoglutarate + CoA + NAD+ <=> Succinyl-CoA + CO2 + NADH + H+ (R08549, EC 1.2.1.105). Catalysed by multifunctional 2-oxoglutarate metabolism enzyme: SFR_2010.
L-Glutamate <=> 2-Oxoglutarate. 2 L-Glutamate + NADP+ <=> L-Glutamine + 2-Oxoglutarate + NADPH + H+ (R00114, EC 1.4.1.13). Catalysed by glutamate synthase (NADPH) large chain: SFR_5682.
L-Glutamate <=> L-Glutamyl 5-phosphate. ATP + L-Glutamate <=> ADP + L-Glutamyl 5-phosphate (R00239, EC 2.7.2.11). Catalysed by glutamate 5-kinase: SFR_5107.
N-Acetyl-L-glutamate <=> N-Acetyl-L-glutamate 5-phosphate. ATP + N-Acetyl-L-glutamate <=> ADP + N-Acetyl-L-glutamate 5-phosphate (R02649, EC 2.7.2.8). Catalysed by acetylglutamate kinase: argB (SFR_6140).
Uroporphyrinogen I <=> Coproporphyrinogen I. Uroporphyrinogen I <=> Coproporphyrinogen I + 4 CO2 (R04972, EC 4.1.1.37). Catalysed by uroporphyrinogen decarboxylase: hemE.
Protoporphyrin <=> Magnesium protoporphyrin. ATP + Protoporphyrin + Magnesium cation + H2O <=> ADP + Orthophosphate + Magnesium protoporphyrin + 2 H+ (R03877, EC 6.6.1.1). Catalysed by magnesium chelatase subunit D: SFR_5819.
Heme <=> Heme O. Heme + H2O + trans,trans-Farnesyl diphosphate <=> Heme O + Diphosphate (R07411, EC 2.5.1.141). Catalysed by heme o synthase: SFR_5772.
3-Phospho-D-glycerate <=> 3-Phospho-D-glyceroyl phosphate. ATP + 3-Phospho-D-glycerate <=> ADP + 3-Phospho-D-glyceroyl phosphate (R01512, EC 2.7.2.3). Catalysed by phosphoglycerate kinase: pgk (SFR_5760).
3-Phospho-D-glycerate <=> 3-Phosphonooxypyruvate. 3-Phospho-D-glycerate + NAD+ <=> 3-Phosphonooxypyruvate + NADH + H+ (R01513, EC 1.1.1.95). Catalysed by D-3-phosphoglycerate dehydrogenase / 2-oxoglutarate reductase: SFR_1759.
L-Serine <=> O-Phospho-L-serine. O-Phospho-L-serine + H2O <=> L-Serine + Orthophosphate (R00582, EC 3.1.3.3). Catalysed by phosphoserine phosphatase: SFR_5867.
O-Phospho-L-serine <=> 3-Phosphonooxypyruvate. O-Phospho-L-serine + 2-Oxoglutarate <=> 3-Phosphonooxypyruvate + L-Glutamate (R04173, EC 2.6.1.52). Catalysed by phosphoserine aminotransferase: SFR_2848.
L-Serine <=> L-Cysteine. L-Serine + Hydrogen sulfide <=> L-Cysteine + H2O (R00891, EC 4.2.1.22). Catalysed by cystathionine beta-synthase: SFR_2531.
L-Serine <=> L-Cystathionine. L-Serine + L-Homocysteine <=> L-Cystathionine + H2O (R01290, EC 4.2.1.22). Catalysed by cystathionine beta-synthase: SFR_2531.
L-Homocysteine <=> L-Methionine. 5-Methyltetrahydropteroyltri-L-glutamate + L-Homocysteine <=> Tetrahydropteroyltri-L-glutamate + L-Methionine (R04405, EC 2.1.1.14). Catalysed by 5-methyltetrahydropteroyltriglutamate--homocysteine methyltransferase: SFR_1205.
L-Homocysteine <=> L-Methionine. S-Methyl-L-methionine + L-Homocysteine <=> 2 L-Methionine (R11063, EC 2.1.1.10). Catalysed by homocysteine S-methyltransferase: mmuM (SFR_1000).
2-Phospho-D-glycerate <=> 3-Phospho-D-glycerate (R01518, EC 5.4.2.11). Catalysed by 2,3-bisphosphoglycerate-dependent phosphoglycerate mutase: gpmA (SFR_4015).
Ammonia <=> L-Glutamine. L-Glutamine + H2O <=> L-Glutamate + Ammonia (R00256, EC 3.5.1.2, 6.3.5.5). Catalysed by carbamoyl-phosphate synthase large subunit: carB; carbamoyl-phosphate synthase small subunit: carA; phosphoribosylformylglycinamidine synthase subunit PurQ / glutaminase: SFR_3442.
L-Proline <=> (S)-1-Pyrroline-5-carboxylate. L-Proline + Quinone <=> (S)-1-Pyrroline-5-carboxylate + Hydroquinone (R01253, EC 1.5.5.2). Catalysed by proline dehydrogenase: SFR_1752.
1,2-Diacyl-sn-glycerol <=> Phosphatidate. ATP + 1,2-Diacyl-sn-glycerol <=> ADP + Phosphatidate (R02240, EC 2.7.1.107). Catalysed by diacylglycerol kinase (ATP): SFR_6062.
ADP <=> ATP. ATP + NDP <=> ADP + Nucleoside triphosphate (R00331, EC 2.7.4.6). Catalysed by nucleoside-diphosphate kinase: ndk (SFR_5087).
L-Glutamate 5-semialdehyde <=> L-Glutamyl 5-phosphate. L-Glutamate 5-semialdehyde + Orthophosphate + NADP+ <=> L-Glutamyl 5-phosphate + NADPH + H+ (R03313, EC 1.2.1.41). Catalysed by glutamate-5-semialdehyde dehydrogenase: proA (SFR_5109).
N-Acetyl-L-glutamate 5-semialdehyde <=> N-Acetyl-L-glutamate 5-phosphate. N-Acetyl-L-glutamate 5-semialdehyde + Orthophosphate + NADP+ <=> N-Acetyl-L-glutamate 5-phosphate + NADPH + H+ (R03443, EC 1.2.1.38). Catalysed by N-acetyl-gamma-glutamyl-phosphate reductase: argC (SFR_6137).
sn-Glycerol 3-phosphate <=> Glycerone phosphate. sn-Glycerol 3-phosphate + NAD+ <=> Glycerone phosphate + NADH + H+ (R00842, EC 1.1.1.94). Catalysed by glycerol-3-phosphate dehydrogenase (NAD(P)+): gpdA (SFR_1687).
sn-Glycerol 3-phosphate <=> Glycerone phosphate. sn-Glycerol 3-phosphate + NADP+ <=> Glycerone phosphate + NADPH + H+ (R00844, EC 1.1.1.94). Catalysed by glycerol-3-phosphate dehydrogenase (NAD(P)+): gpdA.
D-Glyceraldehyde 3-phosphate <=> Glycerone phosphate (R01015, EC 5.3.1.1). Catalysed by triosephosphate isomerase (TIM): tpiA (SFR_5761).
D-Ribose 5-phosphate <=> 5-Phospho-alpha-D-ribose 1-diphosphate. ATP + D-Ribose 5-phosphate <=> AMP + 5-Phospho-alpha-D-ribose 1-diphosphate (R01049, EC 2.7.6.1). Catalysed by ribose-phosphate pyrophosphokinase: SFR_2615.
D-Fructose 6-phosphate <=> D-Fructose 1,6-bisphosphate. D-Fructose 1,6-bisphosphate + H2O <=> D-Fructose 6-phosphate + Orthophosphate (R00762, EC 3.1.3.11). Catalysed by fructose-1,6-bisphosphatase II: glpX (SFR_4858).
NDP-2-amino-4-oxo-2,6-dideoxy-D-galactose <=> NDP-2-amino-2,6-dideoxy-D-galactose (R11433). Catalysed by NDP-hexose 4-ketoreductase: SFR_2128.
L-2-Aminoadipate <=> 2-Oxoadipate. L-2-Aminoadipate + 2-Oxoglutarate <=> 2-Oxoadipate + L-Glutamate (R01939, EC 2.6.1.39). Catalysed by 2-aminoadipate transaminase: SFR_4190.
L-Arginine <=> L-Citrulline. L-Arginine + H2O <=> L-Citrulline + Ammonia (R00552, EC 3.5.3.6). Catalysed by arginine deiminase: SFR_1135.
Propanoyl-CoA <=> (S)-Methylmalonyl-CoA. ATP + Propanoyl-CoA + HCO3- <=> ADP + Orthophosphate + (S)-Methylmalonyl-CoA (R01859, EC 6.4.1.3). Catalysed by acetyl-CoA/propionyl-CoA/long-chain acyl-CoA carboxylase, biotin carboxylase, biotin carboxyl carrier protein: SFR_4726; propionyl-CoA/long-chain acyl-CoA carboxylase carboxyl transferase subunit: pccB (SFR_4731).
Isocitrate <=> Oxalosuccinate. Isocitrate + NADP+ <=> Oxalosuccinate + NADPH + H+ (R01899, EC 1.1.1.42). Catalysed by isocitrate dehydrogenase: SFR_6121.
Oxalosuccinate <=> 2-Oxoglutarate. Oxalosuccinate <=> 2-Oxoglutarate + CO2 (R00268, EC 1.1.1.42). Catalysed by isocitrate dehydrogenase: SFR_6121.
(S)-Malate <=> Fumarate. (S)-Malate <=> Fumarate + H2O (R01082, EC 4.2.1.2). Catalysed by fumarate hydratase, class II: SFR_4849.
D-Glucose 1-phosphate <=> alpha-D-Glucose 6-phosphate (R00959, EC 5.4.2.2). Catalysed by phosphoglucomutase: pgm (SFR_6483).
beta-D-Glucose 6-phosphate <=> D-Glucono-1,5-lactone 6-phosphate. beta-D-Glucose 6-phosphate + NADP+ <=> D-Glucono-1,5-lactone 6-phosphate + NADPH + H+ (R02736, EC 1.1.1.363, 1.1.1.49). Catalysed by glucose-6-phosphate 1-dehydrogenase: zwf (SFR_5768).
D-Glucono-1,5-lactone 6-phosphate <=> 6-Phospho-D-gluconate. D-Glucono-1,5-lactone 6-phosphate + H2O <=> 6-Phospho-D-gluconate (R02035, EC 3.1.1.31). Catalysed by 6-phosphogluconolactonase: pgl (SFR_5766).
beta-D-Glucose 6-phosphate <=> D-Glucono-1,5-lactone 6-phosphate. beta-D-Glucose 6-phosphate + NAD+ <=> D-Glucono-1,5-lactone 6-phosphate + NADH + H+ (R10907, EC 1.1.1.363). Catalysed by glucose-6-phosphate 1-dehydrogenase: zwf.
D-Glucose 1-phosphate <=> D-Glucose 6-phosphate (R08639, EC 5.4.2.2). Catalysed by phosphoglucomutase: pgm.
D-Gluconic acid <=> 6-Phospho-D-gluconate. ATP + D-Gluconic acid <=> ADP + 6-Phospho-D-gluconate (R01737, EC 2.7.1.12). Catalysed by gluconokinase: SFR_6009.
Starch <=> D-Glucose 1-phosphate. Starch + Orthophosphate <=> Amylose + D-Glucose 1-phosphate (R02111, EC 2.4.1.1). Catalysed by 4-alpha-glucanotransferase: malQ (SFR_5040).
O-Succinyl-L-homoserine <=> Succinate + L-Cystathionine. O-Succinyl-L-homoserine + L-Cysteine <=> L-Cystathionine + Succinate (R03260, EC 2.5.1.48). Catalysed by cystathionine gamma-synthase: metB (SFR_4746).
Succinate <=> Succinyl-CoA. ATP + Succinate + CoA <=> ADP + Orthophosphate + Succinyl-CoA (R00405, EC 6.2.1.5). Catalysed by succinyl-CoA synthetase alpha subunit: SFR_4554; succinyl-CoA synthetase beta subunit: sucC (SFR_4553).
Succinate <=> Fumarate. Quinone + Succinate <=> Hydroquinone + Fumarate (R02164, EC 1.3.5.1). Catalysed by succinate dehydrogenase iron-sulfur subunit: dhsB (SFR_4632), SFR_6574.
L-Threonine <=> Glycine. L-Threonine <=> Glycine + Acetaldehyde (R00751, EC 4.1.2.48). Catalysed by threonine aldolase: SFR_0368.
IMP <=> 1-(5'-Phosphoribosyl)-5-formamido-4-imidazolecarboxamide. IMP + H2O <=> 1-(5'-Phosphoribosyl)-5-formamido-4-imidazolecarboxamide (R01127, EC 3.5.4.10). Catalysed by phosphoribosylaminoimidazolecarboxamide formyltransferase / IMP cyclohydrolase: purH (SFR_4560).
Xanthosine 5'-phosphate <=> Xanthine. Xanthosine 5'-phosphate + Diphosphate <=> Xanthine + 5-Phospho-alpha-D-ribose 1-diphosphate (R02142, EC 2.4.2.8). Catalysed by hypoxanthine phosphoribosyltransferase: hprT (SFR_4067).
Xanthosine 5'-phosphate <=> Xanthosine. Xanthosine 5'-phosphate + H2O <=> Xanthosine + Orthophosphate (R02719, EC 3.1.3.5). Catalysed by 5'-nucleotidase: SFR_3938; 5'-nucleotidase: SFR_2263.
Sulfate <=> Adenylyl sulfate. ATP + Sulfate <=> Diphosphate + Adenylyl sulfate (R00529, EC 2.7.7.4). Catalysed by sulfate adenylyltransferase subunit 1: SFR_1016; sulfate adenylyltransferase subunit 2: cysD (SFR_1015).
Ethanol <=> Acetaldehyde. Ethanol + NADP+ <=> Acetaldehyde + NADPH + H+ (R00746, EC 1.1.1.2). Catalysed by alcohol dehydrogenase (NADP+): adh (SFR_4743).
5-Phosphoribosylamine <=> 5-Phospho-alpha-D-ribose 1-diphosphate. 5-Phosphoribosylamine + Diphosphate + L-Glutamate <=> L-Glutamine + 5-Phospho-alpha-D-ribose 1-diphosphate + H2O (R01072, EC 2.4.2.14). Catalysed by amidophosphoribosyltransferase: SFR_3438.
Butanoyl-CoA <=> Crotonoyl-CoA. Butanoyl-CoA + FAD <=> FADH2 + Crotonoyl-CoA (R01175, EC 1.3.8.7). Catalysed by acyl-CoA dehydrogenase: acd (SFR_5995).
beta-D-Glucose <=> beta-D-Glucose 6-phosphate. Polyphosphate + beta-D-Glucose <=> Polyphosphate + beta-D-Glucose 6-phosphate (R02187, EC 2.7.1.63). Catalysed by polyphosphate glucokinase: ppgK (SFR_4866).
(S)-3-Hydroxybutanoyl-CoA <=> Acetoacetyl-CoA. (S)-3-Hydroxybutanoyl-CoA + NAD+ <=> Acetoacetyl-CoA + NADH + H+ (R01975, EC 1.1.1.35). Catalysed by 3-hydroxyacyl-CoA dehydrogenase / enoyl-CoA hydratase / 3-hydroxybutyryl-CoA epimerase: SFR_0602.
alpha-D-Glucose <=> alpha-D-Glucose 6-phosphate. Polyphosphate + alpha-D-Glucose <=> Polyphosphate + alpha-D-Glucose 6-phosphate (R02189, EC 2.7.1.63). Catalysed by polyphosphate glucokinase: ppgK.
N-Acetylornithine <=> N-Acetyl-L-glutamate 5-semialdehyde. N-Acetylornithine + 2-Oxoglutarate <=> N-Acetyl-L-glutamate 5-semialdehyde + L-Glutamate (R02283, EC 2.6.1.11). Catalysed by acetylornithine/N-succinyldiaminopimelate aminotransferase: argD (SFR_6141).
Prunasin <=> Mandelonitrile. Prunasin + H2O <=> Mandelonitrile + D-Glucose (R02558, EC 3.2.1.21). Catalysed by beta-glucosidase: bgl.
Prunasin <=> Amygdalin. Prunasin + D-Glucose <=> Amygdalin + H2O (R02985, EC 3.2.1.21). Catalysed by beta-glucosidase: bgl.
(S)-3-Hydroxybutanoyl-CoA <=> Crotonoyl-CoA. (S)-3-Hydroxybutanoyl-CoA <=> Crotonoyl-CoA + H2O (R03026, EC 4.2.1.17). Catalysed by 3-hydroxyacyl-CoA dehydrogenase / enoyl-CoA hydratase / 3-hydroxybutyryl-CoA epimerase: SFR_0602.
(S)-2-Methylbutanoyl-CoA <=> 2-Methylbut-2-enoyl-CoA. (S)-2-Methylbutanoyl-CoA + Acceptor <=> 2-Methylbut-2-enoyl-CoA + Reduced acceptor (R03172, EC 1.3.8.7). Catalysed by acyl-CoA dehydrogenase: acd.
5'-Phosphoribosyl-N-formylglycinamide <=> 2-(Formamido)-N1-(5'-phosphoribosyl)acetamidine. ATP + 5'-Phosphoribosyl-N-formylglycinamide + L-Glutamine + H2O <=> ADP + Orthophosphate + 2-(Formamido)-N1-(5'-phosphoribosyl)acetamidine + L-Glutamate (R04463, EC 6.3.5.3). Catalysed by phosphoribosylformylglycinamidine synthase subunit PurS: SFR_3441; phosphoribosylformylglycinamidine synthase subunit PurQ / glutaminase: SFR_3442; phosphoribosylformylglycinamidine synthase subunit PurL: SFR_3440.
2-(Formamido)-N1-(5'-phosphoribosyl)acetamidine <=> Aminoimidazole ribotide. ATP + 2-(Formamido)-N1-(5'-phosphoribosyl)acetamidine <=> ADP + Orthophosphate + Aminoimidazole ribotide (R04208, EC 6.3.3.1). Catalysed by phosphoribosylformylglycinamidine cyclo-ligase: SFR_3436.
Aminoimidazole ribotide <=> 5-Carboxyamino-1-(5-phospho-D-ribosyl)imidazole. ATP + Aminoimidazole ribotide + HCO3- <=> ADP + Orthophosphate + 5-Carboxyamino-1-(5-phospho-D-ribosyl)imidazole (R07404, EC 6.3.4.18). Catalysed by 5-(carboxyamino)imidazole ribonucleotide synthase: SFR_2496.
1-(5'-Phosphoribosyl)-5-amino-4-(N-succinocarboxamide)-imidazole <=> 1-(5'-Phosphoribosyl)-5-amino-4-imidazolecarboxamide. 1-(5'-Phosphoribosyl)-5-amino-4-(N-succinocarboxamide)-imidazole <=> Fumarate + 1-(5'-Phosphoribosyl)-5-amino-4-imidazolecarboxamide (R04559, EC 4.3.2.2). Catalysed by adenylosuccinate lyase: SFR_6448.
1-(5'-Phosphoribosyl)-5-amino-4-imidazolecarboxamide <=> 1-(5'-Phosphoribosyl)-5-formamido-4-imidazolecarboxamide. 10-Formyltetrahydrofolate + 1-(5'-Phosphoribosyl)-5-amino-4-imidazolecarboxamide <=> Tetrahydrofolate + 1-(5'-Phosphoribosyl)-5-formamido-4-imidazolecarboxamide (R04560, EC 2.1.2.3). Catalysed by phosphoribosylaminoimidazolecarboxamide formyltransferase / IMP cyclohydrolase: purH.
(2S,3S)-3-Hydroxy-2-methylbutanoyl-CoA <=> 2-Methylacetoacetyl-CoA. (2S,3S)-3-Hydroxy-2-methylbutanoyl-CoA + NAD+ <=> 2-Methylacetoacetyl-CoA + NADH + H+ (R04203, EC 1.1.1.35). Catalysed by 3-hydroxyacyl-CoA dehydrogenase / enoyl-CoA hydratase / 3-hydroxybutyryl-CoA epimerase: SFR_0602.
(2S,3S)-3-Hydroxy-2-methylbutanoyl-CoA <=> 2-Methylbut-2-enoyl-CoA. (2S,3S)-3-Hydroxy-2-methylbutanoyl-CoA <=> 2-Methylbut-2-enoyl-CoA + H2O (R04204, EC 4.2.1.17). Catalysed by 3-hydroxyacyl-CoA dehydrogenase / enoyl-CoA hydratase / 3-hydroxybutyryl-CoA epimerase: SFR_0602.
Butanoyl-CoA <=> Crotonoyl-CoA. Butanoyl-CoA + NADP+ <=> Crotonoyl-CoA + NADPH + H+ (R09738, EC 1.3.1.86). Catalysed by crotonyl-CoA reductase: SFR_0765.
Very-long-chain acyl-CoA <=> Very-long-chain alpha-carboxyacyl-CoA. ATP + Very-long-chain acyl-CoA + HCO3- <=> ADP + Orthophosphate + Very-long-chain alpha-carboxyacyl-CoA (R13256, EC 6.4.1.-). Catalysed by acetyl-CoA/propionyl-CoA/long-chain acyl-CoA carboxylase, biotin carboxylase, biotin carboxyl carrier protein: SFR_4726; propionyl-CoA/long-chain acyl-CoA carboxylase carboxyl transferase subunit: pccB.
Links Very-long-chain acyl-[acyl-carrier protein] and Very-long-chain trans-2-enoyl-[acyl-carrier protein]. Very-long-chain acyl-[acyl-carrier protein] + NAD+ <=> Very-long-chain trans-2-enoyl-[acyl-carrier protein] + NADH + H+ (R13265, EC 1.3.1.118). Catalysed by meromycolic acid enoyl-[acyl-carrier protein] reductase: SFR_5858.
(S)-3-Methyl-2-oxopentanoic acid + Enzyme N6-(lipoyl)lysine <=> [Dihydrolipoyllysine-residue (2-methylpropanoyl)transferase] S-(2-methylbutanoyl)dihydrolipoyllysine + CO2 (R04225, EC 1.2.4.4). Catalysed by 2-oxoisovalerate dehydrogenase E1 component subunit alpha: bkdA (SFR_3648), SFR_3662.
Long-chain acyl-[acyl-carrier protein] + NAD+ <=> Long-chain trans-2-enoyl-[acyl-carrier protein] + NADH + H+ (R13261, EC 1.3.1.118). Catalysed by meromycolic acid enoyl-[acyl-carrier protein] reductase: SFR_5858.

[Other genes on the map]
SFR_5209: pyruvate, orthophosphate dikinase [K01006; EC 2.7.9.1]
SFR_3101: L-ornithine N5-monooxygenase [K10531; EC 1.14.13.195, 1.14.13.196]

[Modules complete in this genome]
Histidine biosynthesis, PRPP => histidine (M00026)
Glyoxylate cycle (M00012)
Ornithine-ammonia cycle (M00978)
